One subsystem of EMBL GEMs Bacteroides salyersiae WAL 10018 DSM 18765 JCM 12988, a genome-scale metabolic model of Bacteroides salyersiae WAL 10018 DSM 18765 JCM 12988: 87 reactions and 73 genes.
The model file names no subsystems; reactions are grouped by the subsystem or pathway that their identifiers have in BiGG, VMH, KEGG or MetaCyc, so a group may be only a fragment of its pathway.

1. 4-aminobenzoate synthase, EC 4.1.3.38
   4-amino-4-deoxychorismate → 4-Aminobenzoate + H+ + Pyruvate  (cytosol)
   Genes: WP_005923506.1

2. Dihydropteroate synthase, EC 2.5.1.15
   4-Aminobenzoate + 6-hydroxymethyl-dihydropterin pyrophosphate → Dihydropteroate + Diphosphate  (cytosol)
   Genes: WP_005926867.1

3. Dihydrofolate synthase, EC 6.3.2.17
   ATP + Dihydropteroate + L-Glutamate → ADP + 7,8-Dihydrofolate + H+ + Phosphate  (cytosol)
   Genes: RB604_RS17355

4. Dihydrofolate reductase, EC 1.5.1.3
   7,8-Dihydrofolate + H+ + NADPH ⇌ NADP+ + 5,6,7,8-Tetrahydrofolate  (cytosol)
   Genes: RB604_RS20725

5. 1-deoxy-D-xylulose 5-phosphate synthase, EC 2.2.1.7
   Glyceraldehyde 3-phosphate + H+ + Pyruvate → CO2 + 1-deoxy-D-xylulose 5-phosphate  (cytosol)
   Genes: dxs

6. 1-deoxy-D-xylulose reductoisomerase, EC 1.1.1.267
   1-deoxy-D-xylulose 5-phosphate + H+ + NADPH → 2-C-methyl-D-erythritol 4-phosphate + NADP+  (cytosol)
   Genes: RB604_RS20560

7. 2-C-methyl-D-erythritol 4-phosphate cytidylyltransferase, EC 2.7.7.60
   2-C-methyl-D-erythritol 4-phosphate + CTP + H+ → 4-(cytidine 5'-diphospho)-2-C-methyl-D-erythritol + Diphosphate  (cytosol)
   Genes: WP_005933681.1

8. 4-(cytidine 5'-diphospho)-2-C-methyl-D-erythritol kinase, EC 2.7.1.148
   4-(cytidine 5'-diphospho)-2-C-methyl-D-erythritol + ATP → 2-phospho-4-(cytidine 5'-diphospho)-2-C-methyl-D-erythritol + ADP + H+  (cytosol)
   Genes: WP_005931389.1

9. 2-C-methyl-D-erythritol 2,4-cyclodiphosphate synthase, EC 4.6.1.12
   2-phospho-4-(cytidine 5'-diphospho)-2-C-methyl-D-erythritol → 2-C-methyl-D-erythritol 2,4-cyclodiphosphate + CMP  (cytosol)
   Genes: WP_005934067.1

10. Pyridoxine 5'-phosphate synthase
   1-deoxy-D-xylulose 5-phosphate + NAD+ + O-Phospho-4-hydroxy-L-threonine → CO2 + H+ + 2 H2O + NADH + Pyridoxine 5'-phosphate + Phosphate  (cytosol)
   Genes: WP_005924854.1 or (WP_005924854.1 and RB604_RS00355)

11. Pyridoxine 5'-phosphate oxidase, EC 1.4.3.5
   O2 + Pyridoxine 5'-phosphate → Hydrogen peroxide + Pyridoxal 5'-phosphate  (cytosol)
   Genes: pdxH

12. D-alanine transaminase
   D-Alanine + Pyridoxal 5'-phosphate → Pyridoxamine 5'-phosphate + Pyruvate  (cytosol)
   Genes: WP_005932069.1

13. Hypothetical enyme, EC 3.1.3.74
   H2O + Pyridoxamine 5'-phosphate → Phosphate + Pyridoxamine  (cytosol)

14. Pyridoxamine kinase, EC 2.7.1.35
   ATP + Pyridoxamine → ADP + H+ + Pyridoxamine 5'-phosphate  (cytosol)
   Genes: WP_005924709.1

15. Pyridoxamine 5'-phosphate oxidase, EC 1.4.3.5
   H2O + O2 + Pyridoxamine 5'-phosphate → Hydrogen peroxide + Ammonium + Pyridoxal 5'-phosphate  (cytosol)
   Genes: pdxH

16. Alanine transaminase
   L-Alanine + Pyridoxal 5'-phosphate → Pyridoxamine 5'-phosphate + Pyruvate  (cytosol)
   Genes: WP_005932069.1

17. Pyridoxal 5-phosphate phosphatase, EC 3.1.3.74
   H2O + Pyridoxal 5'-phosphate → Phosphate + Pyridoxal  (cytosol)
   Genes: RB604_RS11590 or RB604_RS04930

18. Pyridoxal kinase, EC 2.7.1.35
   ATP + Pyridoxal → ADP + H+ + Pyridoxal 5'-phosphate  (cytosol)
   Genes: WP_005924709.1

19. Pyridoxine 5-phosphate phosphatase, EC 3.1.3.74
   H2O + Pyridoxine 5'-phosphate → Phosphate + Pyridoxine  (cytosol)
   Genes: RB604_RS04930

20. Pyridoxine kinase, EC 2.7.1.35
   ATP + Pyridoxine → ADP + H+ + Pyridoxine 5'-phosphate  (cytosol)
   Genes: WP_005924709.1

21. Thiazole phosphate synthesis
   ATP + L-Cysteine + 1-deoxy-D-xylulose 5-phosphate + L-Tyrosine → 4-Methyl-5-(2-phosphoethyl)-thiazole + L-Alanine + AMP + CO2 + H+ + H2O + Diphosphate + 4-Hydroxy-benzyl alcohol  (cytosol)
   Genes: WP_005929422.1

22. Thiamine-phosphate diphosphorylase, EC 2.5.1.3
   2-Methyl-4-amino-5-hydroxymethylpyrimidine diphosphate + 4-Methyl-5-(2-phosphoethyl)-thiazole + H+ → Diphosphate + Thiamin monophosphate  (cytosol)
   Genes: RB604_RS16295 or thiD

23. Thiamine-phosphate kinase, EC 2.7.4.16
   ATP + Thiamin monophosphate → ADP + Thiamine diphosphate  (cytosol)
   Genes: thiL

24. 2-oxoglutarate decarboxylase, EC 4.1.1.71
   2-Oxoglutarate + H+ + Thiamine diphosphate → CO2 + Succinate semialdehyde-thiamin diphosphate anion  (cytosol)
   Genes: menD

25. 2-succinyl-6-hydroxy-2,4-cyclohexadiene 1-carboxylate synthase
   Isochorismate + Succinate semialdehyde-thiamin diphosphate anion → 2-Succinyl-6-hydroxy-2,4-cyclohexadiene-1-carboxylate + Pyruvate + Thiamine diphosphate  (cytosol)
   Genes: menD

26. O-succinylbenzoate-CoA synthase, EC 4.2.1.113
   2-Succinyl-6-hydroxy-2,4-cyclohexadiene-1-carboxylate → H2O + O-Succinylbenzoate  (cytosol)
   Genes: RB604_RS11610

27. O-succinylbenzoate-CoA ligase, EC 6.2.1.26
   ATP + CoA + O-Succinylbenzoate → AMP + Diphosphate + O-Succinylbenzoyl-CoA  (cytosol)
   Genes: WP_005924079.1

28. Naphthoate synthase, EC 4.1.3.36
   O-Succinylbenzoyl-CoA → CoA + 1,4-Dihydroxy-2-naphthoate  (cytosol)
   Genes: menB

29. 1,4-dihydroxy-2-naphthoate octaprenyltransferase
   1,4-Dihydroxy-2-naphthoate + All-trans-Octaprenyl diphosphate → 2-Demethylmenaquinone 8 + CO2 + H+ + Diphosphate  (cytosol)
   Genes: WP_005933322.1

30. 1,4-dihydroxy-2-naphthoate octaprenyltransferase, EC 2.5.1.74
   1,4-Dihydroxy-2-naphthoate + H+ + All-trans-Octaprenyl diphosphate → 2-Demethylmenaquinol 8 + CO2 + Diphosphate  (cytosol)
   Genes: WP_005933322.1

31. S-adenosylmethione:2-demthylmenaquinole methyltransferase (menaquinone 8), EC 2.1.1.163
   2-Demethylmenaquinol 8 + S-Adenosyl-L-methionine → S-Adenosyl-L-homocysteine + H+ + Menaquinol 8  (cytosol)
   Genes: WP_005925312.1

32. 4-amino-2-methyl-5-phosphomethylpyrimidine synthetase
   5-amino-1-(5-phospho-D-ribosyl)imidazole + H2O → 4-Amino-2-methyl-5-phosphomethylpyrimidine + 2 Formate + 4 H+  (cytosol)
   Genes: thiC

33. Phosphomethylpyrimidine kinase, EC 2.7.4.7
   4-Amino-2-methyl-5-phosphomethylpyrimidine + ATP → 2-Methyl-4-amino-5-hydroxymethylpyrimidine diphosphate + ADP  (cytosol)
   Genes: thiD

34. 4-amino-2-methyl-5-phosphomethylpyrimidine synthetase
   5-amino-1-(5-phospho-D-ribosyl)imidazole + H2O + NAD+ → 4-Amino-2-methyl-5-phosphomethylpyrimidine + 2 Formate + 3 H+ + NADH  (cytosol)
   Genes: thiC

35. Aspartate 1-decarboxylase, EC 4.1.1.15
   L-Aspartate + H+ → Beta-Alanine + CO2  (cytosol)
   Genes: panD

36. Pantothenate synthase, EC 6.3.2.1
   Beta-Alanine + ATP + (R)-Pantoate → AMP + H+ + (R)-Pantothenate + Diphosphate  (cytosol)
   Genes: panC

37. Pantothenate kinase, EC 2.7.1.33
   ATP + (R)-Pantothenate → D-4'-Phosphopantothenate + ADP + H+  (cytosol)
   Genes: udk or WP_005924874.1

38. Phosphopantothenate-cysteine ligase, EC 6.3.2.5
   D-4'-Phosphopantothenate + CTP + L-Cysteine → N-((R)-4-Phosphopantothenoyl)-L-cysteine + CMP + H+ + Diphosphate  (cytosol)
   Genes: WP_005930944.1

39. Phosphopantothenoylcysteine decarboxylase, EC 4.1.1.36
   N-((R)-4-Phosphopantothenoyl)-L-cysteine + H+ → CO2 + Pantetheine 4'-phosphate  (cytosol)
   Genes: WP_005930944.1

40. Pantetheine-phosphate adenylyltransferase, EC 2.7.7.3
   ATP + H+ + Pantetheine 4'-phosphate → Dephospho-CoA + Diphosphate  (cytosol)
   Genes: coaD

41. Dephospho-CoA kinase, EC 2.7.1.24
   ATP + Dephospho-CoA → ADP + CoA + H+  (cytosol)
   Genes: WP_005924369.1

42. L-aspartate oxidase
   L-Aspartate + Ubiquinone-8 → H+ + Iminoaspartate + Ubiquinol-8  (cytosol)

43. Quinolinate synthase, EC 2.5.1.72
   Dihydroxyacetone phosphate + Iminoaspartate → 2 H2O + Phosphate + Quinolinate  (cytosol)
   Genes: nadA

44. Nicotinate-nucleotide diphosphorylase (carboxylating), EC 2.4.2.19
   2 H+ + 5-Phospho-alpha-D-ribose 1-diphosphate + Quinolinate → CO2 + Nicotinate D-ribonucleotide + Diphosphate  (cytosol)
   Genes: nadC

45. Biotin synthase, EC 2.8.1.6
   Dethiobiotin + 2 Sulfur ⇌ Biotin + Hydrogen sulfide  (cytosol)
   Genes: WP_005929424.1

46. Chorismate pyruvate lyase, EC 4.1.3.40
   Chorismate → 4-Hydroxybenzoate + Pyruvate  (cytosol)

47. 3,4-Dihydroxy-2-butanone-4-phosphate synthase, EC 4.1.99.12
   D-Ribulose 5-phosphate → 3,4-dihydroxy-2-butanone 4-phosphate + Formate + H+  (cytosol)
   Genes: WP_005926387.1

48. Riboflavin synthase, EC 2.5.1.78
   4-(1-D-Ribitylamino)-5-aminouracil + 3,4-dihydroxy-2-butanone 4-phosphate → 6,7-Dimethyl-8-(1-D-ribityl)lumazine + 2 H2O + Phosphate  (cytosol)
   Genes: ribH or (ribH and RB604_RS17105)

49. Riboflavin synthase, EC 2.5.1.9
   2 6,7-Dimethyl-8-(1-D-ribityl)lumazine → 4-(1-D-Ribitylamino)-5-aminouracil + Riboflavin  (cytosol)
   Genes: ribH or (ribH and RB604_RS17105)

50. Riboflavin kinase, EC 2.7.1.26
   ATP + Riboflavin → ADP + FMN + H+  (cytosol)
   Genes: WP_005928737.1

51. FMN adenylyltransferase, EC 2.7.7.2
   ATP + FMN + H+ → FAD + Diphosphate  (cytosol)
   Genes: WP_005928737.1

52. FMN reductase, EC 1.5.1.42
   FMN + H+ + NADH → Reduced FMN + NAD+  (cytosol)
   Genes: WP_005933419.1

53. 1-hydroxy-2-methyl-2-(E)-butenyl 4-diphosphate reductase (dmpp), EC 1.17.1.2
   H+ + 1-hydroxy-2-methyl-2-(E)-butenyl 4-diphosphate + NADH → Dimethylallyl diphosphate + H2O + NAD+  (cytosol)
   Genes: rpsA or WP_005933410.1

54. Dimethylallyltranstransferase, EC 2.5.1.1
   Dimethylallyl diphosphate + Isopentenyl diphosphate → Geranyl diphosphate + Diphosphate  (cytosol)
   Genes: RB604_RS04525 or WP_005933399.1

55. Geranyltranstransferase, EC 2.5.1.10
   Geranyl diphosphate + Isopentenyl diphosphate → Farnesyl diphosphate + Diphosphate  (cytosol)
   Genes: RB604_RS04525 or WP_005933399.1

56. Octaprenyl pyrophosphate synthase, EC 2.5.1.90
   Farnesyl diphosphate + 5 Isopentenyl diphosphate → All-trans-Octaprenyl diphosphate + 5 Diphosphate  (cytosol)
   Genes: RB604_RS04525

57. Undecaprenyl diphosphate synthase, EC 2.5.1, 2.5.1.31, 2.5.1.
   Farnesyl diphosphate + 8 Isopentenyl diphosphate → 8 Diphosphate + Undecaprenyl diphosphate  (cytosol)
   Genes: RB604_RS06510

58. Isopentenyl-diphosphate D-isomerase, EC 5.3.3.2
   Isopentenyl diphosphate ⇌ Dimethylallyl diphosphate  (cytosol)
   Genes: RB604_RS00180

59. Erythrose 4-phosphate dehydrogenase, EC 1.2.1.72
   D-Erythrose 4-phosphate + H2O + NAD+ ⇌ 4-Phospho-D-erythronate + 2 H+ + NADH  (cytosol)
   Genes: gap

60. Erythronate 4-phosphate (4per) dehydrogenase, EC 1.1.1.290
   4-Phospho-D-erythronate + NAD+ ⇌ H+ + NADH + 2-Oxo-3-hydroxy-4-phosphobutanoate  (cytosol)
   Genes: WP_005927525.1

61. O-Phospho-4-hydroxy-L-threonine:2-oxoglutarate aminotransferase, EC 2.6.1.52
   L-Glutamate + 2-Oxo-3-hydroxy-4-phosphobutanoate ⇌ 2-Oxoglutarate + O-Phospho-4-hydroxy-L-threonine  (cytosol)
   Genes: serC

62. 4-Hydroxy-L-threonine synthase, EC 4.2.3.1
   H2O + O-Phospho-4-hydroxy-L-threonine → 4-Hydroxy-L-threonine + Phosphate  (cytosol)
   Genes: WP_005926345.1

63. 4-Hydroxy-L-threonine kinase, EC 2.7.1
   4-Hydroxy-L-threonine + ATP → ADP + H+ + O-Phospho-4-hydroxy-L-threonine  (cytosol)

64. GDP diphosphokinase, EC 2.7.6.5
   ATP + GDP → AMP + H+ + Guanosine 3',5'-bis(diphosphate)  (cytosol)
   Genes: RB604_RS08010 or WP_005932617.1

65. Guanosine-3',5'-bis(diphosphate) 3'-diphosphatase, EC 3.1.7.2
   H2O + Guanosine 3',5'-bis(diphosphate) → GDP + Diphosphate  (cytosol)
   Genes: WP_005925003.1 or RB604_RS08010

66. Glutathione oxidoreductase, EC 1.8.1.7
   Oxidized glutathione + H+ + NADPH ⇌ 2 Reduced glutathione + NADP+  (cytosol)
   Genes: WP_005930839.1

67. GTP cyclohydrolase I, EC 3.5.4.16
   GTP + H2O → 2-Amino-4-hydroxy-6-(erythro-1,2,3-trihydroxypropyl)dihydropteridine triphosphate + Formate + H+  (cytosol)
   Genes: queF or folE

68. Dihydroneopterin triphosphate pyrophosphatase, EC 3.6.1.67
   2-Amino-4-hydroxy-6-(erythro-1,2,3-trihydroxypropyl)dihydropteridine triphosphate + H2O → Dihydroneopterin monophosphate + H+ + Diphosphate  (cytosol)
   Genes: WP_005929402.1

69. Dihydroneopterin monophosphate dephosphorylase, EC 3.6.1.-
   Dihydroneopterin monophosphate + H2O → Dihydroneopterin + Phosphate  (cytosol)
   Genes: WP_005929402.1

70. Dihydroneopterin aldolase reversible, EC 4.1.2.25
   Dihydroneopterin ⇌ 6-hydroxymethyl dihydropterin + Glycolaldehyde  (cytosol)
   Genes: fsa or WP_005933534.1

71. 6-hydroxymethyl-dihydropterin pyrophosphokinase, EC 2.7.6.3
   6-hydroxymethyl dihydropterin + ATP → 6-hydroxymethyl-dihydropterin pyrophosphate + AMP + H+  (cytosol)
   Genes: folK

72. GTP cyclohydrolase II (25drapp), EC 3.5.4.25
   GTP + 3 H2O → 2,5-Diamino-6-(ribosylamino)-4-(3H)-pyrimidinone 5'-phosphate + Formate + 2 H+ + Diphosphate  (cytosol)
   Genes: WP_005926387.1

73. Diaminohydroxyphosphoribosylaminopryrimidine deaminase (25drapp), EC 3.5.4.26
   2,5-Diamino-6-(ribosylamino)-4-(3H)-pyrimidinone 5'-phosphate + H+ + H2O → 5-Amino-6-(5'-phosphoribosylamino)uracil + Ammonium  (cytosol)
   Genes: WP_005924160.1 or WP_005926755.1

74. 5-amino-6-(5-phosphoribosylamino)uracil reductase, EC 1.1.1.193
   5-Amino-6-(5'-phosphoribosylamino)uracil + H+ + NADPH → 5-Amino-6-(5'-phosphoribitylamino)uracil + NADP+  (cytosol)
   Genes: WP_005926755.1

75. Pyrimidine phosphatase, EC 3.1.3.-
   5-Amino-6-(5'-phosphoribitylamino)uracil + H2O → 4-(1-D-Ribitylamino)-5-aminouracil + Phosphate  (cytosol)

76. GTP diphosphokinase, EC 2.7.6.5
   ATP + GTP → AMP + Guanosine 3'-diphosphate 5'-triphosphate + H+  (cytosol)
   Genes: RB604_RS08010 or WP_005932617.1

77. Guanosine 3'-diphosphate 5'-triphosphate 3'-diphosphatase, EC 3.1.7.2
   Guanosine 3'-diphosphate 5'-triphosphate + H2O → GTP + Diphosphate  (cytosol)
   Genes: WP_005925003.1

78. Hydroxymethylpyrimidine kinase (ATP), EC 2.7.1.49
   4-Amino-5-hydroxymethyl-2-methylpyrimidine + ATP → 4-Amino-2-methyl-5-phosphomethylpyrimidine + ADP + H+  (cytosol)
   Genes: WP_005924709.1 or thiD

79. Isochorismate synthase, EC 5.4.4.2
   Chorismate ⇌ Isochorismate  (cytosol)
   Genes: RB604_RS11595

80. 1-hydroxy-2-methyl-2-(E)-butenyl 4-diphosphate reductase (ipdp), EC 1.17.1.2
   H+ + 1-hydroxy-2-methyl-2-(E)-butenyl 4-diphosphate + NADH → H2O + Isopentenyl diphosphate + NAD+  (cytosol)
   Genes: rpsA or WP_005933410.1

81. 3-methyl-2-oxobutanoate hydroxymethyltransferase, EC 2.1.2.11
   3-Methyl-2-oxobutanoate + H2O + 5,10-Methylenetetrahydrofolate → 2-Dehydropantoate + 5,6,7,8-Tetrahydrofolate  (cytosol)
   Genes: panB

82. 2-dehydropantoate 2-reductase, EC 1.1.1.169
   2-Dehydropantoate + H+ + NADPH → NADP+ + (R)-Pantoate  (cytosol)
   Genes: RB604_RS03870

83. NAD diphosphatase, EC 3.6.1.9
   H2O + NAD+ → AMP + 2 H+ + NMN  (cytosol)
   Genes: nudC or WP_005931692.1

84. Nicotinamide-nucleotide adenylyltransferase, EC 2.7.7.18
   ATP + H+ + NMN → NAD+ + Diphosphate  (cytosol)
   Genes: WP_005933316.1

85. NAD kinase, EC 2.7.1.23
   ATP + NAD+ → ADP + H+ + NADP+  (cytosol)
   Genes: RB604_RS00360

86. NAD synthase (nh3), EC 6.3.1.5
   ATP + Deamino-NAD+ + Ammonium → AMP + H+ + NAD+ + Diphosphate  (cytosol)
   Genes: WP_005923833.1 or WP_005927546.1

87. Nicotinamidase, EC 3.5.1.19
   H2O + Nicotinamide → Nicotinate + Ammonium  (cytosol)

Genes: WP_005926345.1, WP_005923506.1, WP_005932069.1, WP_005925312.1, thiC, WP_005926755.1, panD, WP_005929424.1, WP_005931389.1, WP_005926387.1, RB604_RS20725, RB604_RS17355, WP_005933322.1, fsa, WP_005933534.1, WP_005924160.1, WP_005926867.1, RB604_RS04525, WP_005933399.1, rpsA, WP_005933410.1, WP_005929402.1, WP_005924369.1, RB604_RS03870, RB604_RS20560, dxs, gap, WP_005928737.1, WP_005933419.1, RB604_RS08010, WP_005932617.1, WP_005925003.1, WP_005930839.1, queF, folE, WP_005924709.1, thiD, folK, RB604_RS11595, RB604_RS00180, WP_005934067.1, WP_005933681.1, panB, nudC, WP_005931692.1, RB604_RS00360, WP_005923833.1, WP_005927546.1, WP_005933316.1, nadC, menB, serC, menD, panC, pdxH, WP_005924854.1, RB604_RS00355, RB604_RS04930, WP_005927525.1, udk, WP_005924874.1, WP_005930944.1, coaD, RB604_RS11590, nadA, ribH, RB604_RS17105, WP_005924079.1, RB604_RS11610, WP_005929422.1, thiL, RB604_RS16295, RB604_RS06510

Subsystem: Cofactor and Prosthetic Group Biosynthesis